AGORA2 Ruminococcaceae nov ERR1022299: Reactions with no subsystem
Organism: Ruminococcaceae nov ERR1022299
7 reactions and 4 genes.

1. ATP synthase (four protons for one ATP), EC 3.6.3.14
   ADP [cytosol] + 4 proton [extracellular space] + hydrogenphosphate [cytosol] → ATP [cytosol] + Water [cytosol] + 3 proton [cytosol]

2. NADH dehydrogenase (menaquinone-8 & 0 protons), EC 1.6.5.3
   proton + Menaquinone 8 + Nicotinamide adenine dinucleotide - reduced → Menaquinol 8 + Nicotinamide adenine dinucleotide  (cytosol)
   Genes: ERR1022299.contigs.RAST.CDS.1930

3. NADH dehydrogenase (ubiquinone-8 ), EC 1.6.5.3
   proton + Nicotinamide adenine dinucleotide - reduced + Ubiquinone-8 → Nicotinamide adenine dinucleotide + Ubiquinol-8  (cytosol)
   Genes: ERR1022299.contigs.RAST.CDS.1930

4. NADH dehydrogenase (demethylmenaquinone-8 & 0 protons), EC 1.6.5.3
   2-Demethylmenaquinone 8 + proton + Nicotinamide adenine dinucleotide - reduced → 2-Demethylmenaquinol 8 + Nicotinamide adenine dinucleotide  (cytosol)
   Genes: ERR1022299.contigs.RAST.CDS.1930

5. nitrite Reductase (NADH), EC 1.7.1.15
   5 proton + 3 Nicotinamide adenine dinucleotide - reduced + Nitrite → 2 Water + 3 Nicotinamide adenine dinucleotide + Ammonium  (cytosol)
   Genes: ERR1022299.contigs.RAST.CDS.2497 or (ERR1022299.contigs.RAST.CDS.2498 or ERR1022299.contigs.RAST.CDS.2499)

6. Nitrite reductase (NADP), EC 1.7.1.4
   5 proton + 3 Nicotinamide adenine dinucleotide phosphate - reduced + Nitrite → 2 Water + 3 Nicotinamide adenine dinucleotide phosphate + Ammonium  (cytosol)
   Genes: ERR1022299.contigs.RAST.CDS.2497 or (ERR1022299.contigs.RAST.CDS.2498 or ERR1022299.contigs.RAST.CDS.2499)

7. bio1
   0.0030965 10-Formyltetrahydrofolate + 0.0030965 2-Demethylmenaquinone 8 + 0.0030965 5-Methyltetrahydrofolate + 0.0030965 acyl carrier protein + 0.025011 Peptidoglycan polymer (n subunits) + 0.0030965 Adenosylcobalamin + 0.42793 L-alanine + 0.0030965 S-Adenosyl-L-methionine + 0.2467 L-arginine + 0.20083 L-asparagine + 0.20083 L-aspartate + 40.1102 ATP + 0.0030965 calcium(2+) + 0.0030965 Chloride + 0.010648 cardiolipin (tetraoctadecanoyl, n-C18:0) + 0.010648 cardiolipin (14-methyl-hexadecanoyl, anteiso-C17) + 0.010648 cardiolipin (15-methyl-hexadecanoyl, iso-C17) + 0.0030965 Coenzyme A + 0.0030965 Co2+ + 0.084104 CTP + 0.0030965 Cu2+ + 0.076147 L-cysteine + 0.016956 dATP + 0.015086 dCTP + 0.015086 dGTP + DNA replication + 0.016956 dTTP + 0.0030965 Flavin adenine dinucleotide oxidized + 0.0030965 Fe2+ + 0.0030965 Fe3+ + 0.21909 L-glutamine + 0.21909 L-glutamate + 0.50987 Glycine + 0.001806 glycerol teichoic acid (n=45), linked, unsubstituted + 0.001806 glycerol teichoic acid (n=45), linked, D-ala substituted + 0.001806 glycerol teichoic acid (n=45), linked, glucose substituted + 0.0030965 Reduced glutathione + 0.13541 GTP + 35.5403 Water + 0.079264 L-histidine + 0.2418 L-isoleucine + 0.0030965 potassium + 0.37539 L-leucine + 0.28544 L-lysine + 0.1278 L-methionine + 0.0030965 magnesium + 0.0030965 Mn2+ + 0.0030965 Menaquinone 8 + 0.0030965 Nicotinamide adenine dinucleotide + 0.0030965 Nicotinamide adenine dinucleotide phosphate + 0.010648 phosphatidylethanolamine (dioctadecanoyl, n-C18:0) + 0.010648 Phosphatidylethanolamine (14-methyl-hexadecanoyl, anteiso-C17) + 0.010648 Phosphatidylethanolamine (15-methyl-hexadecanoyl, iso-C17) + 0.010648 Phosphatidylglycerol (dioctadecanoyl, n-C18:0) + 0.010648 Phosphatidylglycerol (14-methyl-hexadecanoyl, anteiso-C17) + 0.010648 Phosphatidylglycerol (15-methyl-hexadecanoyl, iso-C17) + 0.15452 L-phenylalanine + 0.0030965 Protoheme + 0.18435 L-proline + Protein biosynthesis + 0.0030965 Putrescine + 0.0030965 Pyridoxal 5-phosphate + 0.0030965 Ubiquinone-8 + 0.0030965 Riboflavin + RNA transcription + 0.17946 L-serine + 0.0030965 Siroheme + 0.0030965 sulfate + 0.0030965 Spermidine + 0.001885 minor teichoic acid (acetylgalactosamine glucose phosphate, n=30) + 0.0030965 5,6,7,8-Tetrahydrofolate + 0.0030965 Thiamine diphosphate + 0.21107 L-threonine + 0.047202 L-tryptophan + 0.12068 L-tyrosine + 0.025011 Undecaprenyl diphosphate + 0.090832 UTP + 0.35223 L-valine + 0.0030965 Zinc → 0.025011 Peptidoglycan polymer (n-1 subunits) + 40 ADP + 0.0030965 apoprotein + Produced biomass + 0.0030965 Cobinamide + 0.0030965 5,6-Dimethylbenzimidazole + 40 proton + 39.9969 hydrogenphosphate + 0.4846 Diphosphate  (cytosol)

Genes: ERR1022299.contigs.RAST.CDS.1930, ERR1022299.contigs.RAST.CDS.2497, ERR1022299.contigs.RAST.CDS.2498, ERR1022299.contigs.RAST.CDS.2499